Transport, extracellular in an organism or community that the file does not name
Subsystem of CHCC6086 (Chrats-Melkonian/mi_cheese), a genome-scale metabolic model of an organism or community that the file does not name. It holds 34 reactions and 28 genes.
The model file names no subsystems; reactions are grouped by the subsystem or pathway that their identifiers have in BiGG, VMH, KEGG or MetaCyc, so a group may be only a fragment of its pathway.

1. 4 aminobutyrate reversible transport in via proton symport
   4-Aminobutanoate [extracellular space] + H+ [extracellular space] <-> 4-Aminobutanoate [cytosol] + H+ [cytosol]
   Genes: CHCC6086_ID_8_100

2. Acetaldehyde reversible transport
   Acetaldehyde [extracellular space] <-> Acetaldehyde [cytosol]
   Genes: none (spontaneous)

3. N-acetyl-D-mannosamine transport via PTS
   Phosphoenolpyruvate [cytosol] + N-Acetyl-D-mannosamine [extracellular space] -> N-Acetyl-D-mannosamine 6-phosphate [cytosol] + Pyruvate [cytosol]
   Genes: CHCC6086_ID_19_20 and CHCC6086_ID_19_21 and CHCC6086_ID_19_22

4. L alanine reversible transport via proton symport
   L-Alanine [extracellular space] + H+ [extracellular space] <-> L-Alanine [cytosol] + H+ [cytosol]
   Genes: CHCC6086_ID_15_82

5. D arabinose reversible transport
   D Arabinose [extracellular space] <-> D Arabinose [cytosol]

6. L arganine reversible transport via proton symport
   L-Arginine [extracellular space] + H+ [extracellular space] -> L-Arginine [cytosol] + H+ [cytosol]
   Genes: CHCC6086_ID_2_224 or CHCC6086_ID_2_268 or (CHCC6086_ID_19_28 and CHCC6086_ID_2_224)

7. Benzoate transport (diffusion)
   Benzoate [extracellular space] <-> Benzoate [cytosol]
   Genes: none (spontaneous)

8. CO2 transporter via diffusion
   CO2 [extracellular space] <-> CO2 [cytosol]
   Genes: none (spontaneous)

9. Carnitine/butyrobetaine antiporter
   Gamma-butyrobetaine [cytosol] + L-Carnitine [extracellular space] -> L-Carnitine [cytosol] + Gamma-butyrobetaine [extracellular space]

10. Deoxyribose transport via ABC system
   ATP [cytosol] + H2O [cytosol] + Deoxyribose [extracellular space] -> ADP [cytosol] + H+ [cytosol] + Phosphate [cytosol] + Deoxyribose [cytosol]
   Genes: CHCC6086_ID_19_88 and CHCC6086_ID_19_89 and CHCC6086_ID_19_90 and CHCC6086_ID_19_91

11. Formate transport via diffusion
   Formate [extracellular space] <-> Formate [cytosol]

12. Fructose transport via PEP:Pyr PTS (f6p generating)
   Phosphoenolpyruvate [cytosol] + D-Fructose [extracellular space] -> D-Fructose 6-phosphate [cytosol] + Pyruvate [cytosol]
   Genes: CHCC6086_ID_19_20 and CHCC6086_ID_19_21 and CHCC6086_ID_19_22

13. Glyceraldehyde facilitated diffusion
   D-Glyceraldehyde [extracellular space] <-> D-Glyceraldehyde [cytosol]
   Genes: CHCC6086_ID_11_238

14. Glycolate transport via proton symport, reversible
   Glycolate [extracellular space] + H+ [extracellular space] <-> Glycolate [cytosol] + H+ [cytosol]

15. Glycerol transport via channel
   Glycerol [cytosol] <-> Glycerol [extracellular space]
   Genes: CHCC6086_ID_11_238 or CHCC6086_ID_1_160

16. Glycine reversible transport via proton symport
   Glycine [extracellular space] + H+ [extracellular space] <-> Glycine [cytosol] + H+ [cytosol]
   Genes: CHCC6086_ID_15_82

17. Guanine reversible transport via proton symport
   Guanine [extracellular space] + H+ [extracellular space] -> Guanine [cytosol] + H+ [cytosol]
   Genes: CHCC6086_ID_16_5

18. H2O transport via diffusion
   H2O [extracellular space] <-> H2O [cytosol]
   Genes: none (spontaneous)

19. H2St
   Hydrogen sulfide [extracellular space] <-> Hydrogen sulfide [cytosol]
   Genes: none (spontaneous)

20. Hypoxanthine reversible transport via proton symport
   H+ [extracellular space] + Hypoxanthine [extracellular space] -> H+ [cytosol] + Hypoxanthine [cytosol]
   Genes: CHCC6086_ID_16_5

21. Potassium reversible transport  via proton symport
   H+ [extracellular space] + Potassium [extracellular space] -> H+ [cytosol] + Potassium [cytosol]
   Genes: CHCC6086_ID_29_10 or CHCC6086_ID_29_9 or CHCC6086_ID_6_147

22. L lysine reversible transport via proton symport
   H+ [extracellular space] + L-Lysine [extracellular space] -> H+ [cytosol] + L-Lysine [cytosol]
   Genes: CHCC6086_ID_15_93 or CHCC6086_ID_4_26

23. Melibiose transport in via symport
   H+ [extracellular space] + Melibiose [extracellular space] -> H+ [cytosol] + Melibiose [cytosol]
   Genes: CHCC6086_ID_1_63

24. Sodium proton antiporter  HNA is 11
   Sodium [cytosol] + H+ [extracellular space] -> H+ [cytosol] + Sodium [extracellular space]
   Genes: CHCC6086_ID_11_243

25. Sodium proton antiporter (H:NA is 1.5)
   2 Sodium [cytosol] + 3 H+ [extracellular space] -> 3 H+ [cytosol] + 2 Sodium [extracellular space]
   Genes: CHCC6086_ID_11_243 or CHCC6086_ID_15_106

26. Ammonia reversible transport
   Ammonium [extracellular space] <-> Ammonium [cytosol]
   Genes: CHCC6086_ID_19_134 (can also be spontaneous)

27. NMN permease
   NMN [extracellular space] -> NMN [cytosol]
   Genes: CHCC6086_ID_23_15

28. O2 transport  diffusion
   O2 [extracellular space] <-> O2 [cytosol]
   Genes: none (spontaneous)

29. L proline reversible transport via proton symport
   H+ [extracellular space] + L-Proline [extracellular space] <-> H+ [cytosol] + L-Proline [cytosol]
   Genes: CHCC6086_ID_23_43

30. Putrescine/ornithine antiporter
   Ornithine [cytosol] + Putrescine [extracellular space] <-> Putrescine [cytosol] + Ornithine [extracellular space]

31. Spermidine transport out via proton antiport
   Spermidine [cytosol] + H+ [extracellular space] -> H+ [cytosol] + Spermidine [extracellular space]
   Genes: CHCC6086_ID_2_212

32. Thiamine transport in via proton symport
   H+ [extracellular space] + Thiamin [extracellular space] -> H+ [cytosol] + Thiamin [cytosol]

33. Urea transport via facilitate diffusion
   Urea [extracellular space] <-> Urea [cytosol]
   Genes: CHCC6086_ID_11_238

34. Xanthine reversible transport
   Xanthine [extracellular space] <-> Xanthine [cytosol]
   Genes: CHCC6086_ID_11_95